Exchange and demand reactions in an organism or community that the file does not name
Subsystem of iWV1213_all (Fxe/biomodels), a genome-scale metabolic model of an organism or community that the file does not name. It holds 40 reactions.

Boundary reactions, extracellular, closed by default: maltose; D-galactose; urea; NADPH; glycerol; starch; D-xylose; NH3; lactose; D-fructose; cellulose; cellobiose; sucrose; NADH.

Boundary reactions, extracellular, leaves the system: phosphatidylserine; diglycerides; sterol ester; phosphatidate; free fatty acid; triglycerides; phosphatidylcholines; biomass; 1-phosphatidyl-1D-myo-inositols; ethanol; pyruvate; nitrate.

Boundary reactions, extracellular, both ways: phosphatidylethanolamines; sulfite; lysophosphatidylcholine; Lysophosphatidylethanolamine; acetyl-CoA; oxygen; NH3; H(+); H2O; CO2; phosphate; sulfate.

Boundary reactions, extracellular, enters the system: 1-acyl-sn-glycero-3-phosphoserine; alpha-D-glucose.